One subsystem of AGORA2 Klebsiella pneumoniae subsp pneumoniae KPNIH14, a genome-scale metabolic model of Klebsiella pneumoniae subsp pneumoniae KPNIH14, version 2.01: 44 reactions and 96 genes.
Reactions are grouped by the subsystem they have in other AGORA2 strains.

- 1-Pyrroline-4-hydroxy-2-carboxylate + H2O + H+ ⇌ 2,5-Dioxopentanoate + Ammonium in the cytoplasm. 1-Pyrroline-4-hydroxy-2-carboxylate aminohydrolase (decyclizing) (EC 3.5.4.22), encoded by WP_004152032.1 or KPNIH14_RS26340.
- trans-4-hydroxy-L-proline ⇌ cis-4-Hydroxy-D-proline in the cytoplasm. trans-4-Hydroxy-L-proline 2-epimerase (EC 5.1.1.8), encoded by WP_002912648.1.
- 5-Deoxyadenosine + H2O → 5-deoxyribose + Adenine in the cytoplasm. 5-deoxyadenosine nuclosidase, no gene assigned.
- N-acetyl-L-glutamate(2-) + ATP → N-acetyl-L-gamma-glutamyl phosphate(3-) + ADP in the cytoplasm. acetylglutamate kinase (EC 2.7.2.8), encoded by KPNIH14_RS10575 or WP_002883014.1 or KPNIH14_RS10575 or WP_002883014.1.
- N(2)-acetyl-L-ornithine + Carbamoyl phosphate → N-Acetyl-L-citrulline + phosphate in the cytoplasm. N-acetylornithine carbamoyltransferase (EC 2.1.3.9), encoded by WP_002895757.1 or WP_002893604.1 or WP_002916513.1 or WP_002913734.1 or KPNIH14_RS17190 or KPNIH14_RS19830 or WP_002895753.1.
- trans-Aconitate + S-Adenosyl-L-methionine → E-3-carboxy-2-pentenedioate 6-methyl ester + S-Adenosyl-L-homocysteine in the cytoplasm. Trans-aconitate methyltransferase (EC 2.1.1.144), encoded by WP_004151628.1 or KPNIH14_RS15090.
- S-Adenosyl-L-methionine + [Myeline basic protein] L-arginine ⇌ S-Adenosyl-L-homocysteine + H+ + [Myeline basic protein] N(omega)-methyl-L-arginine in the cytoplasm. S-Adenosyl-L-methionine:[myelin-basic-protein]-arginine N-omega methyltransferase, encoded by WP_004151753.1 or WP_002894756.1.
- N(2)-acetyl-L-ornithine + 2-Oxoglutarate ⇌ 2-acetamido-5-oxopentanoate + L-glutamate in the cytoplasm. acetylornithine transaminase (EC 2.6.1.11), encoded by KPNIH14_RS16940 or WP_004151572.1.
- ATP + L-glutamate → ADP + L-Glutamate 5-phosphate in the cytoplasm. glutamate 5-kinase (EC 2.7.2.11), encoded by WP_004144574.1 or KPNIH14_RS25910 or WP_002915859.1 or KPNIH14_RS20700.
- L-Glutamate 5-phosphate + H+ + NADPH ⇌ L-Glutamate 5-semialdehyde + NADP+ + phosphate in the cytoplasm. Glutamate-5-semialdehyde dehydrogenase, reversible (EC 1.2.1.41), encoded by KPNIH14_RS25905.
- S-Adenosyl-L-methionine + H+ → S-Adenosylmethioninamine + CO2 in the cytoplasm. Adenosylmethionine Decarboxylase (EC 4.1.1.50), encoded by KPNIH14_RS13320.
- Allophanate + H2O + 3 H+ → 2 CO2 + 2 Ammonium in the cytoplasm. allophanate hydrolase (EC 3.5.1.54), encoded by KPNIH14_RS22025 and KPNIH14_RS22020.
- 4-Guanidinobutanamide + H2O → 4-Guanidinobutanoate + Ammonium in the cytoplasm. amidase (EC 3.5.1.4), encoded by KPNIH14_RS25645 or KPNIH14_RS22335.
- 4-Guanidinobutanoate + H2O ⇌ 4-Aminobutanoate + Urea in the cytoplasm. 4-Guanidinobutanoate amidinohydrolase, encoded by WP_002920241.1 or KPNIH14_RS22470 or WP_002894156.1 or KPNIH14_RS16910 or KPNIH14_RS23805.
- 4-Aminobutanoate + L-arginine ⇌ 4-Guanidinobutanoate + Ornithine in the cytoplasm. L-Arginine:glycine amidinotransferase, encoded by WP_002887897.1 or KPNIH14_RS13900 or KPNIH14_RS10605 or KPNIH14_RS17195 or WP_002913732.1.
- H2O + 2 H+ + Urea → CO2 + 2 Ammonium in the cytoplasm. urease (EC 3.5.1.5), encoded by (KPNIH14_RS11200 and KPNIH14_RS11205 and KPNIH14_RS11195) or ((KPNIH14_RS11185 or WP_004150924.1) and (WP_002916869.1 or KPNIH14_RS11210) and (KPNIH14_RS11180 or WP_002916877.1) and KPNIH14_RS11190).
- H2O + 2-Phenylacetamide → Ammonium + phenylacetate in the cytoplasm. amidase (EC 3.5.1.4), encoded by KPNIH14_RS22335 or KPNIH14_RS25645.
- Acetamide + H2O → Acetate + Ammonium in the cytoplasm. amidase (EC 3.5.1.4), encoded by KPNIH14_RS25645 or KPNIH14_RS22335.
- Acrylamide + H2O → acrylate + Ammonium in the cytoplasm. amidase (EC 3.5.1.4), encoded by KPNIH14_RS25645 or KPNIH14_RS22335.
- L-arginine + H+ → agmatinium(2+) + CO2 in the cytoplasm. arginine decarboxylase (EC 4.1.1.19), encoded by KPNIH14_RS19745 or WP_002916576.1.
- agmatinium(2+) + H2O → Putrescine + Urea in the cytoplasm. agmatinase (EC 3.5.3.11), encoded by KPNIH14_RS19750 or WP_004151024.1 or WP_002916572.1.
- Putrescine + Spermidine ⇌ trimethylenediaminium + Homospermidine in the cytoplasm. Spermidine:putrescine 4-aminobutyltransferase, encoded by KPNIH14_RS10650.
- 2 Putrescine ⇌ Homospermidine + Ammonium in the cytoplasm. Putrescine:putrescine 4-aminobutyltransferase (ammonia-forming), encoded by KPNIH14_RS10650.
- 2-Oxoglutarate + Putrescine → 4-Aminobutanal + L-glutamate in the cytoplasm. Putrescine Transaminase (EC 2.6.1.29), encoded by WP_004174227.1 or KPNIH14_RS11025.
- L-arginine ⇌ D-arginine in the cytoplasm. Arginine racemase, encoded by KPNIH14_RS17555 or KPNIH14_RS06625.
- L-arginine + Succinyl-CoA → CoA + H+ + N2-Succinyl-L-arginine in the cytoplasm. Arginine succinyltransferase (EC 2.3.1.109), encoded by WP_002901491.1 or KPNIH14_RS19140 or WP_002902981.1 or KPNIH14_RS03995.
- 2 H2O + 2 H+ + N2-Succinyl-L-arginine → CO2 + 2 Ammonium + N2-Succinyl-L-ornithine in the cytoplasm. Succinylarginine dihydrolase (EC 2.6.1.69), encoded by KPNIH14_RS19150 or WP_002903055.1 or WP_002901534.1 or KPNIH14_RS04005.
- 2-Oxoglutarate + N2-Succinyl-L-ornithine → L-glutamate + N2-Succinyl-L-glutamate 5-semialdehyde in the cytoplasm. Succinylornithine transaminase (EC 2.6.1.81), encoded by KPNIH14_RS19135 or KPNIH14_RS03990.
- H2O + NAD+ + N2-Succinyl-L-glutamate 5-semialdehyde → 2 H+ + NADH + N2-Succinyl-L-glutamate in the cytoplasm. Succinylglutamic semialdehyde dehydrogenase (EC 1.2.1.71), encoded by KPNIH14_RS04000 or KPNIH14_RS19145.
- H2O + N2-Succinyl-L-glutamate → L-glutamate + Succinate in the cytoplasm. Succinylglutamate desuccinylase (EC 3.5.1.96), encoded by KPNIH14_RS19155 or WP_002901538.1 or WP_002903056.1 or KPNIH14_RS04010 or WP_002903056.1 or WP_002901538.1 or KPNIH14_RS19155 or KPNIH14_RS04010.
- creatinine + H2O + H+ ⇌ N-Methylhydantoin + Ammonium in the cytoplasm. Creatinine iminohydrolase, encoded by WP_002901778.1 or KPNIH14_RS05755.
- 2-Oxoglutarate + erythro-4-hydroxy-L-glutamate(1-) → 4-hydroxy-2-oxoglutarate(2-) + L-glutamate in the cytoplasm. L-Erythro-4-Hydroxyglutamate:2-Oxoglutarate Aminotransferase (EC 2.6.1.1), encoded by KPNIH14_RS18850 or KPNIH14_RS22780 or KPNIH14_RS22775.
- 4-hydroxy-2-oxoglutarate(2-) ⇌ glyoxylate + Pyruvate in the cytoplasm. 2-dehydro-3-deoxy-phosphogluconate aldolase (EC 4.1.2.14), encoded by ((KPNIH14_RS12825 or KPNIH14_RS21065) and KPNIH14_RS21065) or KPNIH14_RS21065 or KPNIH14_RS12825.
- gamma-glutamyl-gamma-butyraldehyde + H2O + NADP+ ⇌ gamma-glutamyl-gamma aminobutyric acid + 2 H+ + NADPH in the cytoplasm. gamma-glutamyl-gamma aminobutyric acid dehydrogenase (EC 1.2.1.-), encoded by KPNIH14_RS07440 or KPNIH14_RS16670 or KPNIH14_RS10370 or WP_002920570.1 or WP_002913227.1 or WP_002905425.1.
- gamma-glutamyl-gamma-butyraldehyde + H2O + NAD+ ⇌ gamma-glutamyl-gamma aminobutyric acid + 2 H+ + NADH in the cytoplasm. Gamma-glutamyl-gamma aminobutyric acid dehydrogenase, NAD (EC 1.2.1.-), encoded by KPNIH14_RS07440 or KPNIH14_RS16670 or KPNIH14_RS10370 or WP_002920570.1 or WP_002913227.1 or WP_002905425.1.
- 5-Methylthio-5-deoxy-D-ribulose 1-phosphate → 2,3-diketo-5-methylthio-1-phosphopentane + H2O in the cytoplasm. 5-Methylthio-5-Deoxy-D-Ribulose 1-Phosphate Dehydratase (EC 4.2.1.109), encoded by KPNIH14_RS22455.
- 5-Methylthioadenosine + H2O → 5-Methylthio-D-ribose + Adenine in the cytoplasm. methylthioadenosine nucleosidase (EC 3.2.2.16), encoded by KPNIH14_RS09800 and KPNIH14_RS09800.
- 5-Methylthio-D-ribose + ATP → 5-Methylthio-5-deoxy-D-ribose 1-phosphate + ADP + H+ in the cytoplasm. 5-methylthioribose kinase (EC 2.7.1.100), encoded by KPNIH14_RS22500.
- NADP+ + L-proline ⇌ 1-Pyrroline-5-carboxylate + 2 H+ + NADPH in the cytoplasm. L-ProlineNADP+ 5-oxidoreductase (EC 1.5.1.2), encoded by WP_002890227.1 or KPNIH14_RS26150.
- NAD+ + L-proline → 1-Pyrroline-5-carboxylate + 2 H+ + NADH in the cytoplasm. L-ProlineNAD+ 5-Oxidoreductase (EC 1.5.1.2, 1.5.99.8), encoded by WP_002890227.1 or KPNIH14_RS26150.
- Glutathionylspermidine + H2O → Reduced glutathione + Spermidine in the cytoplasm. Glutathionylspermidine amidase (EC 3.5.1.78), encoded by KPNIH14_RS11430 or KPNIH14_RS08835.
- ATP + Reduced glutathione + Spermidine → ADP + Glutathionylspermidine + H+ + phosphate in the cytoplasm. Glutathionylspermidine synthetase (EC 6.3.1.8), encoded by KPNIH14_RS11430.
- Acetyl-CoA + Spermidine → N(1)-acetylspermidinium(2+) + CoA + H+ in the cytoplasm. Spermidine acetyltransferase (EC 2.3.1.57), encoded by KPNIH14_RS02060 or WP_002903719.1.
- Acetyl-CoA + Spermidine → CoA + H+ + N(8)-acetylspermidinium(2+) in the cytoplasm. Spermidine acetyltransferase (N8) (EC 2.3.1.57, 2.6.1.29), encoded by WP_002903719.1 or KPNIH14_RS02060.

Genes: WP_004152032.1, KPNIH14_RS26340, WP_002920241.1, KPNIH14_RS22470, WP_002894156.1, KPNIH14_RS16910, KPNIH14_RS23805, WP_002912648.1, KPNIH14_RS10575, WP_002883014.1, WP_002895757.1, WP_002893604.1, WP_002916513.1, WP_002913734.1, KPNIH14_RS17190, KPNIH14_RS19830, WP_002895753.1, WP_004151628.1, KPNIH14_RS15090, KPNIH14_RS16940, WP_004151572.1, KPNIH14_RS13320, KPNIH14_RS19750, WP_004151024.1, WP_002916572.1, KPNIH14_RS22025, KPNIH14_RS22020, KPNIH14_RS25645, KPNIH14_RS22335, WP_002887897.1, KPNIH14_RS13900, KPNIH14_RS10605, KPNIH14_RS17195, WP_002913732.1, KPNIH14_RS19745, WP_002916576.1, KPNIH14_RS17555, KPNIH14_RS06625, WP_002901491.1, KPNIH14_RS19140, WP_002902981.1, KPNIH14_RS03995, WP_002901778.1, KPNIH14_RS05755, KPNIH14_RS12825, KPNIH14_RS21065, KPNIH14_RS18850, KPNIH14_RS22780, KPNIH14_RS22775, KPNIH14_RS25905, KPNIH14_RS07440, KPNIH14_RS16670, KPNIH14_RS10370, WP_002920570.1, WP_002913227.1, WP_002905425.1, WP_004144574.1, KPNIH14_RS25910, WP_002915859.1, KPNIH14_RS20700, KPNIH14_RS11430, KPNIH14_RS08835, WP_004151753.1, WP_002894756.1, KPNIH14_RS22455, KPNIH14_RS09800, KPNIH14_RS22500, WP_002890227.1, KPNIH14_RS26150, KPNIH14_RS10650, WP_004174227.1, KPNIH14_RS11025, KPNIH14_RS19150, WP_002903055.1, WP_002901534.1, KPNIH14_RS04005, KPNIH14_RS19155, WP_002901538.1, WP_002903056.1, KPNIH14_RS04010, KPNIH14_RS04000, KPNIH14_RS19145, KPNIH14_RS19135, KPNIH14_RS03990, KPNIH14_RS02060, WP_002903719.1, KPNIH14_RS11200, KPNIH14_RS11205, KPNIH14_RS11195, KPNIH14_RS11185, WP_004150924.1, WP_002916869.1, KPNIH14_RS11210, KPNIH14_RS11180, WP_002916877.1, KPNIH14_RS11190

Subsystem: Arginine and proline metabolism